One subsystem of Path2Models BMID000000142424, a genome-scale metabolic model of Nitrososphaera gargensis (strain Ga9.2): 14 reactions and 11 genes.
The model assigns no subsystems; reactions are grouped by the KEGG pathway of their KEGG reaction, so a group may be only a fragment of its pathway. Arrows are two-way because the pipeline did not curate directions.

- H(+) + CoA + (3S)-3-hydroxy-3-methylglutaryl-CoA(5-) <-> acetoacetyl-CoA(4-) + H2O + acetyl-CoA(4-) in the intracellular. acetyl-CoA:acetoacetyl-CoA C-acetyltransferase (thioester-hydrolysing, carboxymethyl-forming) (EC 2.3.3.10, 4.1.3.5), encoded by NGAR_RS11285. KEGG R01978.
- CoA + acetoacetyl-CoA(4-) <-> 2 acetyl-CoA(4-) in the intracellular. Acetyl-CoA:acetyl-CoA C-acetyltransferase (EC 2.3.1.16, 2.3.1.9), encoded by NGAR_RS00085 or NGAR_RS08160. KEGG R00238.
- succinyl-CoA(5-) <-> (R)-methylmalonyl-CoA(5-) in the intracellular. (R)-Methylmalonyl-CoA CoA-carbonylmutase (EC 5.4.99.2), encoded by NGAR_RS11735 or NGAR_RS11745. KEGG R00833.
- (R)-methylmalonyl-CoA(5-) <-> (S)-methylmalonyl-CoA(5-) in the intracellular. Methylmalonyl-CoA epimerase (EC 5.1.99.1), encoded by mce. KEGG R02765.
- H2O + L-isoleucine zwitterion + dioxygen <-> NH4(+) + hydrogen peroxide + (S)-3-methyl-2-oxovalerate in the intracellular. L-Isoleucine:oxygen oxidoreductase (deaminating) (EC 1.4.3.2), encoded by NGAR_RS09880 or NGAR_RS15875. KEGG R02197.
- 2-oxoglutarate + L-isoleucine zwitterion <-> (S)-3-methyl-2-oxovalerate + L-glutamate in the intracellular. L-Isoleucine:2-oxoglutarate aminotransferase (EC 2.6.1.42, 2.6.1.67), encoded by NGAR_RS09880 or NGAR_RS15875. KEGG R02199.
- 2 H(+) + (S)-3-methyl-2-oxovalerate + Thiamine diphosphate <-> CO(2) + 2-Methyl-1-hydroxybutyl-TPP in the intracellular. R07603 (EC 1.2.4.4), encoded by NGAR_RS12520. KEGG R07603.
- H(+) + [Dihydrolipoyllysine-residue (2-methylpropanoyl)transferase] S-(2-methylbutanoyl)dihydrolipoyllysine + Thiamine diphosphate <-> 2-Methyl-1-hydroxybutyl-TPP + Enzyme N6-(lipoyl)lysine in the intracellular. R07604 (EC 1.2.4.4), encoded by NGAR_RS12520. KEGG R07604.
- H(+) + NADH(2-) + Enzyme N6-(lipoyl)lysine <-> dihydrolipoylprotein + NAD(+) in the intracellular. enzyme N6-(dihydrolipoyl)lysine:NAD+ oxidoreductase (EC 1.8.1.4), encoded by NGAR_RS12520 or NGAR_RS13395 or NGAR_RS13400. KEGG R07618.
- dihydrolipoylprotein + 2-methylbutanoyl-CoA <-> CoA + [Dihydrolipoyllysine-residue (2-methylpropanoyl)transferase] S-(2-methylbutanoyl)dihydrolipoyllysine in the intracellular. (S)-2-methylbutanoyl-CoA:enzyme N6-(dihydrolipoyl)lysine S-(2-methylbutanoyl)transferase (EC 2.3.1.168), encoded by NGAR_RS12520. KEGG R03174.
- H(+) + NADH(2-) + NH4(+) + 4-methyl-2-oxopentanoate <-> L-leucine zwitterion + H2O + NAD(+) in the intracellular. L-leucine:NAD+ oxidoreductase (deaminating) (EC 1.4.1.9), encoded by NGAR_RS09880 or NGAR_RS15875. KEGG R01088.
- 4-methyl-2-oxopentanoate + L-glutamate <-> L-leucine zwitterion + 2-oxoglutarate in the intracellular. L-Leucine:2-oxoglutarate aminotransferase (EC 2.6.1.42, 2.6.1.6, 2.6.1.67), encoded by NGAR_RS09880 or NGAR_RS15875. KEGG R01090.
- 3-methyl-2-oxobutanoate + L-glutamate <-> L-valine zwitterion + 2-oxoglutarate in the intracellular. L-Valine:2-oxoglutarate aminotransferase (EC 2.6.1.42, 2.6.1.6), encoded by NGAR_RS09880 or NGAR_RS15875. KEGG R01214.
- H(+) + NADH(2-) + NH4(+) + 3-methyl-2-oxobutanoate <-> L-valine zwitterion + H2O + NAD(+) in the intracellular. L-Valine:NAD+ oxidoreductase(deaminating) (EC 1.4.1.23, 1.4.1.9), encoded by NGAR_RS09880 or NGAR_RS15875. KEGG R01434.

Subsystem: Valine, leucine and isoleucine degradation